One subsystem of AGORA2 Paenibacillus sp HGF7, a genome-scale metabolic model of Paenibacillus sp HGF7, version 2.01: 9 reactions and 9 genes.
Reactions are grouped by the subsystem they have in other AGORA2 strains.

1. 1-pyrroline-5-carboxylate dehydrogenase, EC 1.5.1.12
   1-Pyrroline-5-carboxylate + 2 H2O + NAD+ => L-glutamate + H+ + NADH  (cytoplasm)
   Genes: HMPREF9413_RS00110

2. Glutamine Synthetase, EC 6.3.1.2
   ATP + L-glutamate + Ammonium => ADP + L-glutamine + H+ + phosphate  (cytoplasm)
   Genes: HMPREF9413_RS23165 or HMPREF9413_RS14655

3. glutaminase, EC 1.4.1.13, 1.4.7.1, 3.5.1.2, 3.5.1.38, 4.3.3.6, 6.3.4.2, 6.3.5.2, 6.3.5.4, 6.3.5.5
   L-glutamine + H2O => L-glutamate + Ammonium  (cytoplasm)
   Genes: HMPREF9413_RS06925

4. glutamate dehydrogenase (NAD), EC 1.4.1.4
   L-glutamate + H2O + NAD+ => 2-Oxoglutarate + H+ + NADH + Ammonium  (cytoplasm)
   Genes: HMPREF9413_RS14925

5. D-alanine transaminase, EC 2.6.1.21
   2-Oxoglutarate + D-alanine <=> D-Glutamate + Pyruvate  (cytoplasm)
   Genes: HMPREF9413_RS16520

6. glutamate racemase, EC 5.1.1.3
   D-Glutamate <=> L-glutamate  (cytoplasm)
   Genes: HMPREF9413_RS25940

7. glutamate dehydrogenase (NADP), EC 1.4.1.4
   L-glutamate + H2O + NADP+ <=> 2-Oxoglutarate + H+ + NADPH + Ammonium  (cytoplasm)
   Genes: HMPREF9413_RS22130

8. L-Glutamate:NADP+ oxidoreductase (transaminating), EC 1.4.1.13
   2 L-glutamate + NADP+ <=> 2-Oxoglutarate + L-glutamine + H+ + NADPH  (cytoplasm)
   Genes: HMPREF9413_RS18925 and unknown gene

9. 1-pyrroline-5-carboxylate dehydrogenase, EC 1.5.1.12
   L-Glutamate 5-semialdehyde + H2O + NAD+ => L-glutamate + 2 H+ + NADH  (cytoplasm)
   Genes: HMPREF9413_RS00110

Subsystem: Glutamate metabolism